iBif452 (SophiaSantos/DesignOptimizationMicrobialCommunities), a genome-scale metabolic model of an organism or community that the file does not name: subsystems with one or two reactions
The model file names no subsystems; reactions are grouped by the subsystem or pathway that their identifiers have in BiGG, VMH, KEGG or MetaCyc, so a group may be only a fragment of its pathway.

1. ATP maintenance requirement, EC 3.6.1.15, 3.6.1.3, 3.6.1.5
   H2O_H2O + ATP → H+ + Phosphate_H3O4P + ADP_C10H15N5O10P2  (cytosol)
Subsystem: Biomass and maintenance functions

1. Alpha glucosidase, EC 3.2.1.20
   H2O_H2O + Maltose → 2 D-Glucose_C6H12O6  (cytosol)
Subsystem: Starch and sucrose metabolism

1. PRASCS
   L-Aspartate + ATP + 5-amino-1-(5-phospho-D-ribosyl)imidazole-4-carboxylate ⇌ H+ + Phosphate_H3O4P + (S)-2-[5-Amino-1-(5-phospho-D-ribosyl)imidazole-4-carboxamido]succinate + ADP_C10H15N5O10P2  (cytosol)
Subsystem: Purine synthesis

1. Hydroxyacylglutathione hydrolase, EC 3.1.2.6
   H2O_H2O + (R)-S-Lactoylglutathione_C13H20N3O8S → D-Lactate_C3H5O3 + H+ + Reduced glutathione  (cytosol)
2. Lacaldehyde reductase (R-propane-1,2-diol forming), EC 1.1.1.77
   H+ + NADH + D-Lactaldehyde_C3H6O2 ⇌ NAD+_C21H27N7O14P2 + (R)-Propane-1,2-diol_C3H8O2  (cytosol)
Subsystem: Methylglyoxal Metabolism

1. ILEt2pp
   H+ [cytosol] + L-Isoleucine_C6H13NO2 [extra Cellular] → H+ [extra Cellular] + L-Isoleucine_C6H13NO2 [cytosol]
2. VALt2pp
   H+ [cytosol] + L-Valine [extra Cellular] → L-Valine [cytosol] + H+ [extra Cellular]
Subsystem: Transport, periplasmatic

1. HCO3 equilibration reaction, EC 4.2.1.1
   H+ + Bicarbonate_CH2O3 ⇌ H2O_H2O + CO2_CO2  (cytosol)
Subsystem: Butanoate metabolism

1. PPKr
   ATP + Phosphate_H3O4P ⇌ Diphosphate_H4O7P2 + ADP_C10H15N5O10P2  (cytosol)
2. PPK2r
   ATP + Diphosphate_H4O7P2 ⇌ Inorganic triphosphate_O10P3 + ADP_C10H15N5O10P2  (cytosol)
Subsystem: Respiration

1. H2s transport via diffusion (extracellular to periplasm)
   Hydrogen sulfide [extra Cellular] ⇌ Hydrogen sulfide [cytosol]
Subsystem: Transport, Outer Membrane Porin

1. THRAi
   L-Threonine → Acetaldehyde + Glycine  (cytosol)
2. THRA2i
   L-Allo-threonine → Acetaldehyde + Glycine  (cytosol)
Subsystem: Glycine, serine, alanine, and threonine metabolism

1. Glycerate kinase, EC 2.7.1.31
   ATP + (R)-Glycerate → 3-Phospho-D-glycerate + H+ + ADP_C10H15N5O10P2  (cytosol)
Subsystem: Glyoxylate Metabolism

1. Hydrogen peroxide reductase (thioredoxin), EC 1.11.1.15, 1.11.1.16
   Hydrogen peroxide_H2O2 + Reduced thioredoxin_XH2 → 2 H2O_H2O + Oxidized thioredoxin_X  (cytosol)
Subsystem: Cofactor and Prosthetic Group Metabolism